One subsystem of C_beijerinckii_791 (DriesClose/Validation-PaRMMoSaHN), a genome-scale metabolic model of an organism or community that the file does not name: 7 reactions and 11 genes.

1. (S)-Lactate:ferricytochrome-c 2-oxidoreductase, EC 1.1.2.3
   2 Cytochrome c3+ + L-Lactate -> 2 H+ + Pyruvate + 2 Cytochrome c2+  (cytosol)
   Genes: HFBJIN_05815

2. pyruvate ferredoxin oxidoreductase, EC 1.2.7.1, 1.2.7.2
   H+ + CO2 + Acetyl-CoA + 2 Reducedferredoxin <-> Pyruvate + CoA + 2 Oxidizedferredoxin  (cytosol)
   Genes: HFBJIN_07865

3. PDH2, EC 1.2.7.1, 1.2.7.2
   2 H+ + Pyruvate + CoA + FMN -> CO2 + Acetyl-CoA + FMNH2  (cytosol)
   Genes: HFBJIN_07865

4. acetyl-CoA:phosphate acetyltransferase, EC 2.3.1.8
   Phosphate + Acetyl-CoA <-> CoA + Acetylphosphate  (cytosol)
   Genes: HFBJIN_06550
   KEGG R00230; MetaNetX MNXR103319

5. ATP:acetate phosphotransferase, EC 2.7.2.1
   ATP + Acetate <-> ADP + Acetylphosphate  (cytosol)
   Genes: HFBJIN_06555
   KEGG R00315; MetaNetX MNXR95269

6. 2-oxobutanoate:ferredoxin 2-oxidoreductase (CoA-propionylating), EC 1.2.7.1, 1.2.7.2
   CoA + 2-Oxobutyrate + 2 Oxidizedferredoxin -> H+ + CO2 + Propionyl-CoA + 2 Reducedferredoxin  (cytosol)
   Genes: HFBJIN_10270 or HFBJIN_19340

7. Hydrogen:ferricytochrome-c3 oxidoreductase, EC 1.12.2.1
   H2 + 2 Ferricytochrome c3 -> 2 H+ + 2 Ferrocytochrome c3  (cytosol)
   Genes: (HFBJIN_09170 or HFBJIN_19425 or HFBJIN_20455 or HFBJIN_20880) and HFBJIN_15660

Genes: HFBJIN_05815, HFBJIN_06550, HFBJIN_06555, HFBJIN_07865, HFBJIN_10270, HFBJIN_19340, HFBJIN_09170, HFBJIN_19425, HFBJIN_20455, HFBJIN_20880, HFBJIN_15660

Subsystem: lactate fermentation to acetate, CO2 and hydrogen (Desulfovibrionales)